One subsystem of 386894.6 (emmamglass/ProbioticsAndWomensHealth), a genome-scale metabolic model of Streptococcus iniae 9117: 5 reactions and 6 genes.
The model file names no subsystems; reactions are grouped by the subsystem or pathway that their identifiers have in BiGG, VMH, KEGG or MetaCyc, so a group may be only a fragment of its pathway.
The model names genes by KEGG entries, such as pam:PANA_1376. These are probably homologs, not this organism's own genes.

1. alkanesulfonate, reduced-FMN:oxygen oxidoreductase, EC 1.14.14.5
   Alkanesulfonate + FMNH2 + O2 ⇌ FMN + RCHO + H2O + Sulfite  (cytosol)
   Genes: pam:PANA_1376

2. thiosulfate:cyanide sulfurtranserase, EC 2.8.1.1
   HCN + H2S2O3 ⇌ Thiocyanate + H+ + Sulfite  (cytosol)
   Genes: fha:CDV26_00945

3. 3'-Phospho-5'-Adenylyl Sulfate 3'-Phosphohydrolase, EC 3.1.3.7
   H2O + 3-phosphoadenylylsulfate → Phosphate + APS  (cytosol)
   Genes: sik:K710_1311 or lpb:SH83_05725 or roc:HF520_08895

4. thiosulfate:6-decylubiquinone oxidoreductase, EC 1.8.5.2
   Decylubiquinone + 2 H2S2O3 ⇌ Decylubiquinol + Tetrathionate  (cytosol)
   Genes: asul:DFR86_04075

5. L-Homocysteine Hydrogen-Sulfide-Lyase (Deaminating; 2-Oxobutanoate-Forming), EC 4.4.1.2
   H2O + Homocysteine → NH3 + H+ + 2-Oxobutyrate + H2S  (cytosol)

Genes: pam:PANA_1376, sik:K710_1311, lpb:SH83_05725, roc:HF520_08895, asul:DFR86_04075, fha:CDV26_00945

Subsystem: Sulfur metabolism